# Biosynthesis of cofactors - Mirounga leonina (Southern elephant seal)
KEGG pathway mlx01240
Organism: Mirounga leonina (Southern elephant seal) (Eukaryotes > Animals > Mammals > Carnivora)
Derived from the reference map by orthology, which does not show that the pathway is active here.
Class: Pathway map

Heme biosynthesis, animals and fungi, glycine => heme (module M00868, complete in this genome):
Step 1: Glycine => 5-Aminolevulinate. Succinyl-CoA + Glycine <=> 5-Aminolevulinate + CoA + CO2 (R00830, EC 2.3.1.37). Catalysed by 5-aminolevulinate synthase: ALAS2 (118000423), ALAS1 (118004998).
Step 2: 5-Aminolevulinate => Porphobilinogen. 2 5-Aminolevulinate <=> Porphobilinogen + 2 H2O (R00036, EC 4.2.1.24). Catalysed by porphobilinogen synthase: ALAD (118017785).
Step 3: Porphobilinogen => Hydroxymethylbilane. 4 Porphobilinogen + H2O <=> Hydroxymethylbilane + 4 Ammonia (R00084, EC 2.5.1.61). Catalysed by hydroxymethylbilane synthase: HMBS (118013304).
Step 4: Hydroxymethylbilane => Uroporphyrinogen III. Hydroxymethylbilane <=> Uroporphyrinogen III + H2O (R03165, EC 4.2.1.75). Catalysed by uroporphyrinogen-III synthase: UROS (117997580).
Step 5: Uroporphyrinogen III => Coproporphyrinogen III. Uroporphyrinogen III <=> Coproporphyrinogen III + 4 CO2 (R03197, EC 4.1.1.37). Catalysed by uroporphyrinogen decarboxylase: UROD (118019493).
Step 6: Coproporphyrinogen III => Protoporphyrinogen IX. Coproporphyrinogen III + Oxygen <=> Protoporphyrinogen IX + 2 CO2 + 2 H2O (R03220, EC 1.3.3.3). Catalysed by coproporphyrinogen III oxidase: CPOX (118017360).
Step 7: Protoporphyrinogen IX => Protoporphyrin. Protoporphyrinogen IX + 3 Oxygen <=> Protoporphyrin + 3 Hydrogen peroxide (R03222, EC 1.3.3.4). Catalysed by protoporphyrinogen/coproporphyrinogen III oxidase: PPOX (118014012).
Step 8: Protoporphyrin => Heme. Protoporphyrin + Fe2+ <=> Heme + 2 H+ (R00310, EC 4.98.1.1). Catalysed by protoporphyrin/coproporphyrin ferrochelatase: FECH (118004381).

NAD biosynthesis, tryptophan => quinolinate => NAD (module M00912, complete in this genome):
Step 1: L-Tryptophan => L-Formylkynurenine. L-Tryptophan + Oxygen <=> L-Formylkynurenine (R00678, EC 1.13.11.11, 1.13.11.52). Catalysed by tryptophan 2,3-dioxygenase: TDO2 (118022212); indoleamine 2,3-dioxygenase: IDO2 (118009935), IDO1 (118009936).
Step 2: L-Formylkynurenine => L-Kynurenine. L-Formylkynurenine + H2O <=> Formate + L-Kynurenine (R01959, EC 3.5.1.9). Catalysed by arylformamidase: AFMID (118024408).
Step 3: L-Kynurenine => 3-Hydroxy-L-kynurenine. L-Kynurenine + Oxygen + NADPH + H+ <=> 3-Hydroxy-L-kynurenine + NADP+ + H2O (R01960, EC 1.14.13.9). Catalysed by kynurenine 3-monooxygenase: KMO (118014545).
Step 4: 3-Hydroxy-L-kynurenine => 3-Hydroxyanthranilate. 3-Hydroxy-L-kynurenine + H2O <=> 3-Hydroxyanthranilate + L-Alanine (R02668, EC 3.7.1.3). Catalysed by kynureninase: KYNU (118012484).
Step 5: 3-Hydroxyanthranilate => 2-Amino-3-carboxymuconate semialdehyde. 3-Hydroxyanthranilate + Oxygen <=> 2-Amino-3-carboxymuconate semialdehyde (R02665, EC 1.13.11.6). Catalysed by 3-hydroxyanthranilate 3,4-dioxygenase: HAAO (118008201).
Step 6: 2-Amino-3-carboxymuconate semialdehyde => Quinolinate. Quinolinate + H2O <=> 2-Amino-3-carboxymuconate semialdehyde (R04293). Non-enzymatic.
Step 7: Quinolinate => Nicotinate D-ribonucleotide. Nicotinate D-ribonucleotide + Diphosphate + CO2 <=> Quinolinate + 5-Phospho-alpha-D-ribose 1-diphosphate (R03348, EC 2.4.2.19). Catalysed by nicotinate-nucleotide pyrophosphorylase (carboxylating): QPRT (117999609).
Step 8: Nicotinate D-ribonucleotide => Deamino-NAD+. ATP + Nicotinate D-ribonucleotide <=> Diphosphate + Deamino-NAD+ (R03005, EC 2.7.7.1, 2.7.7.18). Catalysed by nicotinamide mononucleotide adenylyltransferase: NMNAT3 (118004481), NMNAT2 (118014375), NMNAT1 (118020023).
Step 9: Deamino-NAD+ => NAD+. ATP + Deamino-NAD+ + L-Glutamine + H2O <=> AMP + Diphosphate + NAD+ + L-Glutamate (R00257, EC 6.3.5.1). Catalysed by NAD+ synthase (glutamine-hydrolysing): NADSYN1 (118016174).

Ubiquinone biosynthesis, eukaryotes, 4-hydroxybenzoate + polyprenyl-PP => ubiquinone (module M00128, complete in this genome):
Step 1: 4-Hydroxybenzoate + all-trans-Polyprenyl diphosphate => 4-Hydroxy-3-polyprenylbenzoate. all-trans-Polyprenyl diphosphate + 4-Hydroxybenzoate <=> 4-Hydroxy-3-polyprenylbenzoate + Diphosphate (R05000, EC 2.5.1.39). Catalysed by 4-hydroxybenzoate polyprenyltransferase: COQ2 (118010382).
Step 2: 4-Hydroxy-3-polyprenylbenzoate => 3,4-Dihydroxy-5-polyprenylbenzoate. 4-Hydroxy-3-polyprenylbenzoate + 2 Reduced [2Fe-2S] ferredoxin + Oxygen + 2 H+ <=> 3,4-Dihydroxy-5-polyprenylbenzoate + 2 Oxidized [2Fe-2S] ferredoxin + H2O (R08770, EC 1.14.15.45). Catalysed by 4-hydroxy-3-polyprenylbenzoate 5-hydroxylase / 2-methoxy-6-polyprenylphenol 4-hydroxylase: COQ6 (118002635).
Step 3: 3,4-Dihydroxy-5-polyprenylbenzoate => 3-Methoxy-4-hydroxy-5-polyprenylbenzoate. 3,4-Dihydroxy-5-polyprenylbenzoate + S-Adenosyl-L-methionine <=> 3-Methoxy-4-hydroxy-5-polyprenylbenzoate + S-Adenosyl-L-homocysteine (R08771, EC 2.1.1.114). Catalysed by polyprenyldihydroxybenzoate methyltransferase / 3-demethylubiquinol 3-O-methyltransferase: COQ3 (118001336).
Step 4: 3-Methoxy-4-hydroxy-5-polyprenylbenzoate => 2-Polyprenyl-6-methoxyphenol. 3-Methoxy-4-hydroxy-5-polyprenylbenzoate <=> 2-Polyprenyl-6-methoxyphenol + CO2 (R08772, EC 4.1.1.130). Catalysed by 4-hydroxy-3-methoxy-5-polyprenylbenzoate decarboxylase: COQ4 (118017631).
Step 5: 2-Polyprenyl-6-methoxyphenol => 2-Methoxy-6-all-trans-polyprenyl-1,4-benzoquinol. 2-Polyprenyl-6-methoxyphenol + 2 Reduced [2Fe-2S] ferredoxin + Oxygen + 2 H+ <=> 2-Methoxy-6-all-trans-polyprenyl-1,4-benzoquinol + 2 Oxidized [2Fe-2S] ferredoxin + H2O (R13426, EC 1.14.15.46). Catalysed by 4-hydroxy-3-polyprenylbenzoate 5-hydroxylase / 2-methoxy-6-polyprenylphenol 4-hydroxylase: COQ6.
Step 6: 2-Methoxy-6-all-trans-polyprenyl-1,4-benzoquinol => 5-Methoxy-2-methyl-3-(all-trans-polyprenyl)benzene-1,4-diol. S-Adenosyl-L-methionine + 2-Methoxy-6-all-trans-polyprenyl-1,4-benzoquinol <=> S-Adenosyl-L-homocysteine + 5-Methoxy-2-methyl-3-(all-trans-polyprenyl)benzene-1,4-diol (R09737, EC 2.1.1.201). Catalysed by 2-methoxy-6-polyprenyl-1,4-benzoquinol methylase: COQ5 (118018550).
Step 7: 5-Methoxy-2-methyl-3-(all-trans-polyprenyl)benzene-1,4-diol => 2-Polyprenyl-3-methyl-6-methoxy-1,4-benzoquinone. Reaction R13456. No gene is listed for this step.
Step 8: 2-Polyprenyl-3-methyl-6-methoxy-1,4-benzoquinone => 2-Polyprenyl-3-methyl-5-hydroxy-6-methoxy-1,4-benzoquinone. 2-Polyprenyl-3-methyl-6-methoxy-1,4-benzoquinone + NADH + Oxygen <=> 2-Polyprenyl-3-methyl-5-hydroxy-6-methoxy-1,4-benzoquinone + NAD+ + H2O (R13408, EC 1.14.13.253). Catalysed by 3-demethoxyubiquinone 3-hydroxylase (NADH): COQ7 (118021877).
Step 9: 2-Polyprenyl-3-methyl-5-hydroxy-6-methoxy-1,4-benzoquinone => Ubiquinone. 2-Polyprenyl-3-methyl-5-hydroxy-6-methoxy-1,4-benzoquinone + S-Adenosyl-L-methionine <=> Ubiquinone + S-Adenosyl-L-homocysteine (R08781, EC 2.1.1.64). Catalysed by polyprenyldihydroxybenzoate methyltransferase / 3-demethylubiquinol 3-O-methyltransferase: COQ3.

Ascorbate biosynthesis, animals, glucose-1P => ascorbate (module M00129, complete in this genome):
Step 1: D-Glucose 1-phosphate => UDP-glucose. UTP + D-Glucose 1-phosphate <=> Diphosphate + UDP-glucose (R00289, EC 2.7.7.9). Catalysed by UTP--glucose-1-phosphate uridylyltransferase: UGP2 (118008063).
Step 2: UDP-glucose => UDP-glucuronate. UDP-glucose + H2O + 2 NAD+ <=> UDP-glucuronate + 2 NADH + 2 H+ (R00286, EC 1.1.1.22). Catalysed by UDPglucose 6-dehydrogenase: UGDH (118010601).
Step 3: UDP-glucuronate => beta-D-Glucuronoside. UDP-glucuronate + ROH <=> UDP + beta-D-Glucuronoside (R01383, EC 2.4.1.17). Catalysed by glucuronosyltransferase: 118010479, 118010480, 118011719.
Step 4: beta-D-Glucuronoside => D-Glucuronate. H2O + beta-D-Glucuronoside <=> D-Glucuronate + Alcohol (R01478, EC 3.2.1.31). Catalysed by beta-glucuronidase: GUSB (117999537).
Step 5: D-Glucuronate => L-Gulonate. L-Gulonate + NADP+ <=> D-Glucuronate + NADPH + H+ (R01481, EC 1.1.1.2). Catalysed by alcohol dehydrogenase (NADP+): AKR1A1 (118019480).
Step 6: L-Gulonate => L-Gulono-1,4-lactone. L-Gulono-1,4-lactone + H2O <=> L-Gulonate (R02933, EC 3.1.1.17). Catalysed by gluconolactonase: RGN (118009598), 118015418.
Step 7: L-Gulono-1,4-lactone => Ascorbate. Reaction R03184 then R00647 or R10053. No gene is listed for this step.

Adenine ribonucleotide biosynthesis, IMP => ADP,ATP (module M00049, complete in this genome):
Step 1: IMP => N6-(1,2-Dicarboxyethyl)-AMP. GTP + IMP + L-Aspartate <=> GDP + Orthophosphate + N6-(1,2-Dicarboxyethyl)-AMP (R01135, EC 6.3.4.4). Catalysed by adenylosuccinate synthase: ADSS1 (118002047), ADSS2 (118014559).
Step 2: N6-(1,2-Dicarboxyethyl)-AMP => AMP. N6-(1,2-Dicarboxyethyl)-AMP <=> Fumarate + AMP (R01083, EC 4.3.2.2). Catalysed by adenylosuccinate lyase: ADSL (117998650).
Step 3: AMP => ADP. ATP + AMP <=> 2 ADP (R00127, EC 2.7.4.3). Catalysed by adenylate kinase: AK7 (118002479), 118005619, AK8 (118017559), AK1 (118017646), AK5 (118019250), AK4 (118019313), AK2 (118019727); adenylate kinase: 117999191, AK6 (118016878); adenylate/nucleoside-diphosphate kinase: AK9 (118001348). Alternatively: Nucleoside triphosphate + AMP <=> NDP + ADP (R00333, EC 2.7.4.10). Catalysed by nucleoside-triphosphate--adenylate kinase: AK3 (118026347).
Step 4: ADP => ATP. ATP + NDP <=> ADP + Nucleoside triphosphate (R00331, EC 2.7.4.6). Catalysed by nucleoside-diphosphate kinase: NME6 (118006047), NME7 (118014509), 118021288, NME4 (118021654), NME3 (118021700), 118022560, NME2 (118024744), NME1 (118024745); adenylate/nucleoside-diphosphate kinase: AK9.

Pyrimidine ribonucleotide biosynthesis, UMP => UDP/UTP,CDP/CTP (module M00052, complete in this genome):
Step 1: UMP <=> UDP. ATP + UMP <=> ADP + UDP (R00158, EC 2.7.4.14). Catalysed by UMP-CMP kinase: CMPK1 (118019446); UMP-CMP kinase 2, mitochondrial: 118007288, 118007347.
Step 2: UDP <=> UTP. ATP + UDP <=> ADP + UTP (R00156, EC 2.7.4.6). Catalysed by nucleoside-diphosphate kinase: NME6, NME7, 118021288, NME4, NME3, 118022560, NME2, NME1; adenylate/nucleoside-diphosphate kinase: AK9.
Step 3: UTP => CTP. ATP + UTP + Ammonia <=> ADP + Orthophosphate + CTP (R00571, EC 6.3.4.2). Catalysed by CTP synthase: CTPS2 (118007093), CTPS1 (118019554). Alternatively: ATP + UTP + L-Glutamine + H2O <=> ADP + Orthophosphate + CTP + L-Glutamate (R00573, EC 6.3.4.2). Catalysed by CTP synthase: CTPS2, CTPS1.
Step 4: CTP <=> CDP. ATP + CDP <=> ADP + CTP (R00570, EC 2.7.4.6). Catalysed by nucleoside-diphosphate kinase: NME6, NME7, 118021288, NME4, NME3, 118022560, NME2, NME1; adenylate/nucleoside-diphosphate kinase: AK9.

C1-unit interconversion, eukaryotes (module M00141, complete in this genome):
Step 1: Tetrahydrofolate => 5,10-Methylenetetrahydrofolate. 5,10-Methylenetetrahydrofolate + Glycine + H2O <=> Tetrahydrofolate + L-Serine (R00945, EC 2.1.2.1). Catalysed by glycine hydroxymethyltransferase: SHMT1 (118000135), SHMT2 (118008677).
Step 2: 5,10-Methylenetetrahydrofolate <=> 5,10-Methenyltetrahydrofolate. 5,10-Methylenetetrahydrofolate + NADP+ <=> 5,10-Methenyltetrahydrofolate + NADPH (R01220, EC 1.5.1.5). Catalysed by methylenetetrahydrofolate dehydrogenase (NADP+) / methenyltetrahydrofolate cyclohydrolase / formyltetrahydrofolate synthetase: MTHFD1 (118002597). Alternatively: 5,10-Methylenetetrahydrofolate + NAD+ <=> 5,10-Methenyltetrahydrofolate + NADH (R01218, EC 1.5.1.15). Catalysed by methylenetetrahydrofolate dehydrogenase(NAD+) / 5,10-methenyltetrahydrofolate cyclohydrolase: MTHFD2 (118007960), MTHFD2L (118010451).
Step 3: 5,10-Methenyltetrahydrofolate <=> 10-Formyltetrahydrofolate. 5,10-Methenyltetrahydrofolate + H2O <=> 10-Formyltetrahydrofolate + H+ (R01655, EC 3.5.4.9). Catalysed by methylenetetrahydrofolate dehydrogenase (NADP+) / methenyltetrahydrofolate cyclohydrolase / formyltetrahydrofolate synthetase: MTHFD1; methylenetetrahydrofolate dehydrogenase(NAD+) / 5,10-methenyltetrahydrofolate cyclohydrolase: MTHFD2, MTHFD2L.
Step 4: 10-Formyltetrahydrofolate => Tetrahydrofolate. Tetrahydrofolate + Formate + ATP <=> ADP + Orthophosphate + 10-Formyltetrahydrofolate (R00943, EC 6.3.4.3). Catalysed by methylenetetrahydrofolate dehydrogenase (NADP+) / methenyltetrahydrofolate cyclohydrolase / formyltetrahydrofolate synthetase: MTHFD1; monofunctional C1-tetrahydrofolate synthase, mitochondrial: MTHFD1L (118001069).

Coenzyme A biosynthesis, pantothenate => CoA (module M00120, complete in this genome):
Step 1: Pantothenate => D-4'-Phosphopantothenate. ATP + Pantothenate <=> ADP + D-4'-Phosphopantothenate (R03018, EC 2.7.1.33). Catalysed by type II pantothenate kinase: PANK2 (118011602), PANK3 (118016525), PANK1 (118023515).
Step 2: D-4'-Phosphopantothenate => (R)-4'-Phosphopantothenoyl-L-cysteine. ATP + D-4'-Phosphopantothenate + L-Cysteine <=> AMP + Diphosphate + (R)-4'-Phosphopantothenoyl-L-cysteine (R04230, EC 6.3.2.51). Catalysed by phosphopantothenate---cysteine ligase (ATP): PPCS (118019546).
Step 3: (R)-4'-Phosphopantothenoyl-L-cysteine => Pantetheine 4'-phosphate. (R)-4'-Phosphopantothenoyl-L-cysteine <=> Pantetheine 4'-phosphate + CO2 (R03269, EC 4.1.1.36). Catalysed by phosphopantothenoylcysteine decarboxylase: PPCDC (118002996).
Step 4: Pantetheine 4'-phosphate => Dephospho-CoA. ATP + Pantetheine 4'-phosphate <=> Diphosphate + Dephospho-CoA (R03035, EC 2.7.7.3). Catalysed by phosphopantetheine adenylyltransferase / dephospho-CoA kinase: COASY (118024918).
Step 5: Dephospho-CoA => CoA. ATP + Dephospho-CoA <=> ADP + CoA (R00130, EC 2.7.1.24). Catalysed by phosphopantetheine adenylyltransferase / dephospho-CoA kinase: COASY.

Molybdenum cofactor biosynthesis, GTP => molybdenum cofactor (module M00880, complete in this genome):
Step 1: GTP => (8S)-3',8-Cyclo-7,8-dihydroguanosine 5'-triphosphate. GTP + S-Adenosyl-L-methionine + Reduced acceptor <=> (8S)-3',8-Cyclo-7,8-dihydroguanosine 5'-triphosphate + 5'-Deoxyadenosine + L-Methionine + Acceptor (R09394, EC 4.1.99.22). Catalysed by GTP 3',8-cyclase / cyclic pyranopterin monophosphate synthase: MOCS1 (118001228).
Step 2: (8S)-3',8-Cyclo-7,8-dihydroguanosine 5'-triphosphate => Precursor Z. (8S)-3',8-Cyclo-7,8-dihydroguanosine 5'-triphosphate + H2O <=> Precursor Z + Diphosphate (R11372, EC 4.6.1.17). Catalysed by GTP 3',8-cyclase / cyclic pyranopterin monophosphate synthase: MOCS1.
Step 3: Precursor Z => Molybdopterin. Precursor Z + 2 Thiocarboxy-[sulfur-carrier protein] <=> Molybdopterin + 2 Sulfur-carrier protein (R09395, EC 2.8.1.12). Catalysed by molybdopterin synthase catalytic subunit: 118006812.
Step 4: Molybdopterin => Adenylated molybdopterin. ATP + Molybdopterin <=> Diphosphate + Adenylated molybdopterin (R09726, EC 2.7.7.75). Catalysed by gephyrin: GPHN (118002432).
Step 5: Adenylated molybdopterin => Molybdoenzyme molybdenum cofactor. Adenylated molybdopterin + Molybdate <=> Molybdoenzyme molybdenum cofactor + AMP + H2O (R09735, EC 2.10.1.1). Catalysed by gephyrin: GPHN.

Lipoic acid biosynthesis, animals and bacteria, octanoyl-ACP => dihydrolipoyl-H => dihydrolipoyl-E2 (module M00883, complete in this genome):
Step 1: Octanoyl-[acp] => [Glycine cleavage system H]-N6-octanoyl-L-lysine. Octanoyl-[acp] + Glycine cleavage system H <=> [Glycine cleavage system H]-N6-octanoyl-L-lysine + Acyl-carrier protein (R12428, EC 2.3.1.181). Catalysed by lipoyl(octanoyl) transferase 2: LIPT2 (118004301).
Step 2: [Glycine cleavage system H]-N6-octanoyl-L-lysine => Dihydrolipoylprotein. [Glycine cleavage system H]-N6-octanoyl-L-lysine + [Fe-S] cluster scaffold protein carrying a [4Fe-4S]2+ cluster + 2 S-Adenosyl-L-methionine + 2 Reduced [2Fe-2S] ferredoxin + 8 H+ <=> Dihydrolipoylprotein + [Fe-S] cluster scaffold protein + 2 Hydrogen sulfide + 4 Fe2+ + 2 L-Methionine + 2 5'-Deoxyadenosine + 2 Oxidized [2Fe-2S] ferredoxin (R12424, EC 2.8.1.8). Catalysed by lipoyl synthase: LIAS (118010604).
Step 3: Dihydrolipoylprotein => Enzyme N6-(dihydrolipoyl)lysine. Dihydrolipoylprotein + Lipoyl-carrier protein E2 <=> Glycine cleavage system H + Enzyme N6-(dihydrolipoyl)lysine (R12432, EC 2.3.1.204). Catalysed by lipoyltransferase 1: LIPT1 (118008230).

Glutathione biosynthesis, glutamate => glutathione (module M00118, complete in this genome):
Step 1: L-Glutamate => gamma-L-Glutamyl-L-cysteine. ATP + L-Glutamate + L-Cysteine <=> ADP + Orthophosphate + gamma-L-Glutamyl-L-cysteine (R00894, EC 6.3.2.2). Catalysed by glutamate---cysteine ligase catalytic subunit: GCLC (118001480); glutamate---cysteine ligase regulatory subunit: GCLM (118019126).
Step 2: gamma-L-Glutamyl-L-cysteine => Glutathione. ATP + gamma-L-Glutamyl-L-cysteine + Glycine <=> ADP + Orthophosphate + Glutathione (R00497, EC 6.3.2.3). Catalysed by glutathione synthase: GSS (118011410).

De novo pyrimidine biosynthesis, glutamine (+ PRPP) => UMP (module M00051, partly present):
Step 1: L-Glutamine => Carbamoyl phosphate. 2 ATP + L-Glutamine + HCO3- + H2O <=> 2 ADP + Orthophosphate + L-Glutamate + Carbamoyl phosphate (R00575, EC 6.3.5.5). Catalysed by carbamoyl-phosphate synthase / aspartate carbamoyltransferase / dihydroorotase: CAD (118007689).
Step 2: Carbamoyl phosphate => N-Carbamoyl-L-aspartate. Carbamoyl phosphate + L-Aspartate <=> Orthophosphate + N-Carbamoyl-L-aspartate (R01397, EC 2.1.3.2). Catalysed by carbamoyl-phosphate synthase / aspartate carbamoyltransferase / dihydroorotase: CAD.
Step 3: N-Carbamoyl-L-aspartate => (S)-Dihydroorotate. (S)-Dihydroorotate + H2O <=> N-Carbamoyl-L-aspartate (R01993, EC 3.5.2.3). Catalysed by carbamoyl-phosphate synthase / aspartate carbamoyltransferase / dihydroorotase: CAD.
Step 4: (S)-Dihydroorotate => Orotate. (S)-Dihydroorotate + Quinone <=> Orotate + Hydroquinone (R01868, EC 1.3.5.2). Catalysed by dihydroorotate dehydrogenase: DHODH (118023603).
Step 5: Orotate + 5-Phospho-alpha-D-ribose 1-diphosphate => Orotidine 5'-phosphate. Orotidine 5'-phosphate + Diphosphate <=> Orotate + 5-Phospho-alpha-D-ribose 1-diphosphate (R01870, EC 2.4.2.10). Catalysed by uridine monophosphate synthetase: UMPS (118007006).
Step 6: Orotidine 5'-phosphate => UMP. Orotidine 5'-phosphate <=> UMP + CO2 (R00965, EC 4.1.1.23). Catalysed by uridine monophosphate synthetase: UMPS.

Heme biosynthesis, bacteria, glutamyl-tRNA => coproporphyrin III => heme (module M00926, partly present):
Step 1: L-Glutamyl-tRNA(Glu) => (S)-4-Amino-5-oxopentanoate. Reaction R04109. No gene is listed for this step.
Step 2: (S)-4-Amino-5-oxopentanoate => 5-Aminolevulinate. Reaction R02272. No gene is listed for this step.
Step 3: 5-Aminolevulinate => Porphobilinogen. Reaction R00036 (ALAD), as in step 2 of module M00868.
Step 4: Porphobilinogen => Hydroxymethylbilane. Reaction R00084 (HMBS), as in step 3 of module M00868.
Step 5: Hydroxymethylbilane => Uroporphyrinogen III. Reaction R03165 (UROS), as in step 4 of module M00868.
Step 6: Uroporphyrinogen III => Coproporphyrinogen III. Reaction R03197 (UROD), as in step 5 of module M00868.
Step 7: Coproporphyrinogen III => Coproporphyrin III. Coproporphyrinogen III + 3 Oxygen <=> Coproporphyrin III + 3 Hydrogen peroxide (R04178, EC 1.3.3.15). Catalysed by protoporphyrinogen/coproporphyrinogen III oxidase: PPOX.
Step 8: Coproporphyrin III => Fe-coproporphyrin III. Fe-coproporphyrin III + 2 H+ <=> Coproporphyrin III + Fe2+ (R11329, EC 4.99.1.9). Catalysed by protoporphyrin/coproporphyrin ferrochelatase: FECH.
Step 9: Fe-coproporphyrin III => Heme. Reaction R11522. No gene is listed for this step.

NAD biosynthesis, aspartate => quinolinate => NAD (module M00115, partly present):
Step 1: L-Aspartate => Iminoaspartate. L-Aspartate + NAD+ <=> Iminoaspartate + NADH + H+ (R07410, EC 1.4.1.21). Catalysed by aspartate dehydrogenase: ASPDH (117998329). Alternatively: L-Aspartate + NADP+ <=> Iminoaspartate + NADPH + H+ (R07407, EC 1.4.1.21). Catalysed by aspartate dehydrogenase: ASPDH.
Step 2: Iminoaspartate => Quinolinate. Reaction R04292. No gene is listed for this step.
Step 3: Quinolinate => Nicotinate D-ribonucleotide. Reaction R03348 (QPRT), as in step 7 of module M00912.
Step 4: Nicotinate D-ribonucleotide => Deamino-NAD+. Reaction R03005 (NMNAT3, NMNAT2, NMNAT1), as in step 8 of module M00912.
Step 5: Deamino-NAD+ => NAD+. Reaction R00257 (NADSYN1), as in step 9 of module M00912.

Lipoic acid biosynthesis, plants and bacteria, octanoyl-ACP => dihydrolipoyl-E2/H (module M00881, partly present):
Step 1: Octanoyl-[acp] => [Lipoyl-carrier protein E2]-N6-octanoyl-L-lysine. Octanoyl-[acp] + Lipoyl-carrier protein E2 <=> [Lipoyl-carrier protein E2]-N6-octanoyl-L-lysine + Acyl-carrier protein (R12427, EC 2.3.1.181). Catalysed by lipoyltransferase 1: LIPT1.
Step 2: [Lipoyl-carrier protein E2]-N6-octanoyl-L-lysine => Enzyme N6-(dihydrolipoyl)lysine. [Lipoyl-carrier protein E2]-N6-octanoyl-L-lysine + [Fe-S] cluster scaffold protein carrying a [4Fe-4S]2+ cluster + 2 S-Adenosyl-L-methionine + 2 Reduced [2Fe-2S] ferredoxin + 8 H+ <=> Enzyme N6-(dihydrolipoyl)lysine + [Fe-S] cluster scaffold protein + 2 Hydrogen sulfide + 4 Fe2+ + 2 L-Methionine + 2 5'-Deoxyadenosine + 2 Oxidized [2Fe-2S] ferredoxin (R12423, EC 2.8.1.8). Catalysed by lipoyl synthase: LIAS.
Step 3: From the substrate of step 1: Octanoyl-[acp] => [Glycine cleavage system H]-N6-octanoyl-L-lysine. Reaction R12428 (LIPT2), as in step 1 of module M00883.
Step 4: [Glycine cleavage system H]-N6-octanoyl-L-lysine => Dihydrolipoylprotein. Reaction R12424 (LIAS), as in step 2 of module M00883.

Further reactions:
- L-Glutamate => L-Glutamyl-tRNA(Glu). tRNA(Glu) + L-Glutamate + ATP <=> L-Glutamyl-tRNA(Glu) + Diphosphate + AMP (R05578, EC 6.1.1.17). Catalysed by glutamyl-tRNA synthetase: EARS2 (117999130); bifunctional glutamyl/prolyl-tRNA synthetase: EPRS1 (118014081).
- Malonyl-[acp] methyl ester => 3-Ketoglutaryl-[acp] methyl ester. Malonyl-[acp] methyl ester + Malonyl-[acyl-carrier protein] <=> 3-Ketoglutaryl-[acp] methyl ester + CO2 + Acyl-carrier protein (R10115, EC 2.3.1.179). Catalysed by 3-oxoacyl-[acyl-carrier-protein] synthase II: OXSM (118002931).
- Glutaryl-[acp] methyl ester => 3-Ketopimeloyl-[acp] methyl ester. Glutaryl-[acp] methyl ester + Malonyl-[acyl-carrier protein] <=> 3-Ketopimeloyl-[acp] methyl ester + CO2 + Acyl-carrier protein (R10119, EC 2.3.1.179). Catalysed by 3-oxoacyl-[acyl-carrier-protein] synthase II: OXSM.
- Riboflavin => FMN. ATP + Riboflavin <=> ADP + FMN (R00549, EC 2.7.1.26). Catalysed by riboflavin kinase: RFK (118026276).
- FMN => FAD. ATP + FMN <=> Diphosphate + FAD (R00161, EC 2.7.7.2). Catalysed by FAD synthetase: FLAD1 (118013866).
- 5-Methoxy-2-methyl-3-(all-trans-polyprenyl)benzene-1,4-diol => 3-Demethylubiquinol. 5-Methoxy-2-methyl-3-(all-trans-polyprenyl)benzene-1,4-diol + Reduced acceptor + Oxygen <=> 3-Demethylubiquinol + Acceptor + H2O (R12067, EC 1.14.99.60). Catalysed by 3-demethoxyubiquinol 3-hydroxylase: COQ7.
- Cob(II)yrinate a,c diamide => Adenosyl cobyrinate a,c diamide. 2 ATP + 2 Cob(II)yrinate a,c diamide + [Reduced NADPH---hemoprotein reductase] <=> 2 Triphosphate + 2 Adenosyl cobyrinate a,c diamide + [Oxidized NADPH---hemoprotein reductase] (R12184, EC 2.5.1.17). Catalysed by cob(I)alamin adenosyltransferase: MMAB (118018577).
- D-Fructose 6-phosphate => D-Mannose 6-phosphate. D-Mannose 6-phosphate <=> D-Fructose 6-phosphate (R00772, EC 5.3.1.8). Catalysed by mannose-6-phosphate isomerase: MPI (118002952).
- D-Mannose 6-phosphate <=> D-Mannose 1-phosphate (R01818, EC 5.4.2.8). Catalysed by phosphomannomutase: PMM1 (117998627), PMM2 (118021815).
- D-Mannose 1-phosphate => GDP-mannose. GTP + D-Mannose 1-phosphate <=> Diphosphate + GDP-mannose (R00885, EC 2.7.7.13). Catalysed by mannose-1-phosphate guanylyltransferase: GMPPB (118005204), GMPPA (118012016).
- Dihydropteroate => Dihydrofolate. ATP + Dihydropteroate + L-Glutamate <=> ADP + Orthophosphate + Dihydrofolate (R02237, EC 6.3.2.17). Catalysed by folylpolyglutamate synthase: FPGS (118017649).
- Dihydrofolate <=> Tetrahydrofolate. Tetrahydrofolate + NAD+ <=> Dihydrofolate + NADH + H+ (R00936, EC 1.5.1.3). Catalysed by dihydrofolate reductase: 118009856, DHFR (118016952).
- Dihydrofolate <=> Tetrahydrofolate. Tetrahydrofolate + NADP+ <=> Dihydrofolate + NADPH + H+ (R00939, EC 1.5.1.3). Catalysed by dihydrofolate reductase: 118009856, DHFR.
- 2-Oxo-3-hydroxy-4-phosphobutanoate <=> O-Phospho-4-hydroxy-L-threonine. O-Phospho-4-hydroxy-L-threonine + 2-Oxoglutarate <=> 2-Oxo-3-hydroxy-4-phosphobutanoate + L-Glutamate (R05085, EC 2.6.1.52). Catalysed by phosphoserine aminotransferase: 118026262.
- Pyridoxine phosphate => Pyridoxal phosphate. Pyridoxine phosphate + Oxygen <=> Hydrogen peroxide + Pyridoxal phosphate (R00278, EC 1.4.3.5). Catalysed by pyridoxamine 5'-phosphate oxidase: PNPO (118024812).
- Thiamin monophosphate => Thiamine. Thiamin monophosphate + H2O <=> Thiamine + Orthophosphate (R02135, EC 3.1.3.1). Catalysed by alkaline phosphatase: ALPI (118011723), ALPL (118019920).
- Thiamine => Thiamin diphosphate. ATP + Thiamine <=> AMP + Thiamin diphosphate (R00619, EC 2.7.6.2). Catalysed by thiamine pyrophosphokinase: TPK1 (118021213).
- L-Valine <=> 3-Methyl-2-oxobutanoic acid. L-Valine + 2-Oxoglutarate <=> 3-Methyl-2-oxobutanoic acid + L-Glutamate (R01214, EC 2.6.1.42). Catalysed by branched-chain amino acid aminotransferase: BCAT2 (117998235), BCAT1 (118025575).
- 3-Aminopropanal => beta-Alanine. 3-Aminopropanal + NAD+ + H2O <=> beta-Alanine + NADH + H+ (R00904, EC 1.2.1.3). Catalysed by aldehyde dehydrogenase (NAD+): ALDH16A1 (117998267), ALDH3A2 (118000124), 118010107, ALDH1B1 (118017928), ALDH2 (118018478).
- 7,8-Dihydroneopterin 3'-triphosphate => 7,8-Dihydroneopterin. 7,8-Dihydroneopterin 3'-triphosphate + 3 H2O <=> 7,8-Dihydroneopterin + 3 Orthophosphate (R04620, EC 3.1.3.1). Catalysed by alkaline phosphatase: ALPI, ALPL.
- Phylloquinol => Vitamin K1 epoxide. Gla protein + Vitamin K1 epoxide + H2O <=> Gla protein precursor + Phylloquinol + CO2 + Oxygen (R05144, EC 4.1.1.90). Catalysed by vitamin K-dependent gamma-carboxylase: GGCX (118007911).
- Vitamin K1 epoxide => Phylloquinone. Phylloquinone + Oxidized dithiothreitol + H2O <=> Vitamin K1 epoxide + Dithiothreitol (R03511, EC 1.17.4.4). Catalysed by vitamin-K-epoxide reductase (warfarin-sensitive): VKORC1L1 (117999538), VKORC1 (117999567).
- Phylloquinone => Phylloquinol. Phylloquinone + NADH + H+ <=> Phylloquinol + NAD+ (R03816, EC 1.6.5.2). Catalysed by NAD(P)H dehydrogenase (quinone): NQO1 (118023616).
- Heme => Heme O. Heme + H2O + trans,trans-Farnesyl diphosphate <=> Heme O + Diphosphate (R07411, EC 2.5.1.141). Catalysed by heme o synthase: 118000091.
- Heme O => Heme A. Heme O + H2O + 2 Acceptor <=> Heme A + 2 Reduced acceptor (R07412, EC 1.17.99.9). Catalysed by heme a synthase: COX15 (118024866).
- GTP => 7,8-Dihydroneopterin 3'-triphosphate. GTP + H2O <=> 7,8-Dihydroneopterin 3'-triphosphate + Formate (R00424, EC 3.5.4.16). Catalysed by GTP cyclohydrolase IA: GCH1 (118002093).
- 7,8-Dihydroneopterin 3'-triphosphate => 6-Pyruvoyltetrahydropterin. 7,8-Dihydroneopterin 3'-triphosphate <=> 6-Pyruvoyltetrahydropterin + Triphosphate (R04286, EC 4.2.3.12). Catalysed by 6-pyruvoyltetrahydropterin/6-carboxytetrahydropterin synthase: 118002115, PTS (118013239).
- 6-Pyruvoyltetrahydropterin => Tetrahydrobiopterin. Tetrahydrobiopterin + 2 NADP+ <=> 6-Pyruvoyltetrahydropterin + 2 NADPH + 2 H+ (R08208, EC 1.1.1.153). Catalysed by sepiapterin reductase: SPR (118007980).
- Menaquinol => 2,3-Epoxymenaquinone. 2,3-Epoxymenaquinone + Gla protein + H2O <=> Menaquinol + Gla protein precursor + CO2 + Oxygen (R09991, EC 4.1.1.90). Catalysed by vitamin K-dependent gamma-carboxylase: GGCX.
- 2,3-Epoxymenaquinone => Menaquinone. 2,3-Epoxymenaquinone + Dithiothreitol <=> Menaquinone + Oxidized dithiothreitol + H2O (R09992, EC 1.17.4.4). Catalysed by vitamin-K-epoxide reductase (warfarin-sensitive): VKORC1L1, VKORC1.
- Menaquinone => Menaquinol. Menaquinone + H+ + NADH <=> Menaquinol + NAD+ (R02964, EC 1.6.5.2). Catalysed by NAD(P)H dehydrogenase (quinone): NQO1.
- NAD+ => NADP+. ATP + NAD+ <=> ADP + NADP+ (R00104, EC 2.7.1.23). Catalysed by NAD+ kinase: 118006438, 118006574, NADK (118020103).
- Dihydrofolate <=> Folate. Dihydrofolate + NAD+ <=> Folate + NADH + H+ (R02235, EC 1.5.1.3). Catalysed by dihydrofolate reductase: 118009856, DHFR.
- Folate => Tetrahydrofolate. Tetrahydrofolate + 2 NAD+ <=> Folate + 2 NADH + 2 H+ (R00937, EC 1.5.1.3). Catalysed by dihydrofolate reductase: 118009856, DHFR.
- Tetrahydrofolate <=> THF-L-glutamate. ATP + Tetrahydrofolate + L-Glutamate <=> ADP + Orthophosphate + THF-L-glutamate (R00942, EC 6.3.2.17). Catalysed by folylpolyglutamate synthase: FPGS.
- Folate => Tetrahydrofolate. Tetrahydrofolate + 2 NADP+ <=> Folate + 2 NADPH + 2 H+ (R00940, EC 1.5.1.3). Catalysed by dihydrofolate reductase: 118009856, DHFR.
- Dihydrofolate <=> Folate. Dihydrofolate + NADP+ <=> Folate + NADPH + H+ (R02236, EC 1.5.1.3). Catalysed by dihydrofolate reductase: 118009856, DHFR.
- Enzyme N6-(dihydrolipoyl)lysine <=> Enzyme N6-(lipoyl)lysine. Enzyme N6-(dihydrolipoyl)lysine + NAD+ <=> Enzyme N6-(lipoyl)lysine + NADH + H+ (R07618, EC 1.8.1.4). Catalysed by dihydrolipoyl dehydrogenase: DLD (118020610).
- beta-Carotene => Retinal. beta-Carotene + Oxygen <=> 2 Retinal (R00032, EC 1.13.11.63). Catalysed by beta-carotene 15,15'-dioxygenase: BCO1 (118023539).
- Pyridoxal <=> Pyridoxal phosphate. Pyridoxal phosphate + H2O <=> Pyridoxal + Orthophosphate (R00173, EC 3.1.3.74). Catalysed by pyridoxal phosphatase: PDXP (117998704); pyridoxal phosphate phosphatase PHOSPHO2: PHOSPHO2 (118012349).
- Pyridoxal <=> Pyridoxal phosphate. ATP + Pyridoxal <=> ADP + Pyridoxal phosphate (R00174, EC 2.7.1.35). Catalysed by pyridoxine kinase: PDXK (118026964).
- L-Methionine => S-Adenosyl-L-methionine. Orthophosphate + Diphosphate + S-Adenosyl-L-methionine <=> ATP + L-Methionine + H2O (R00177, EC 2.5.1.6). Catalysed by S-adenosylmethionine synthetase: MAT2A (118007912), MAT2B (118016436), MAT1A (118022258).
- Nicotinate => Nicotinate D-ribonucleotide. Nicotinate D-ribonucleotide + Diphosphate + ADP + Orthophosphate <=> Nicotinate + 5-Phospho-alpha-D-ribose 1-diphosphate + ATP + H2O + H+ (R01724, EC 6.3.4.21). Catalysed by nicotinate phosphoribosyltransferase: NAPRT (118015270).
- Cob(I)alamin => Cobamide coenzyme. ATP + Cob(I)alamin <=> Triphosphate + Cobamide coenzyme (R01492, EC 2.5.1.17). Catalysed by cob(I)alamin adenosyltransferase: MMAB.
- Pyridoxine <=> Pyridoxine phosphate. ATP + Pyridoxine <=> ADP + Pyridoxine phosphate (R01909, EC 2.7.1.35). Catalysed by pyridoxine kinase: PDXK.
- Pyridoxine <=> Pyridoxine phosphate. Pyridoxine + Orthophosphate <=> Pyridoxine phosphate + H2O (R01911, EC 3.1.3.74). Catalysed by pyridoxal phosphatase: PDXP; pyridoxal phosphate phosphatase PHOSPHO2: PHOSPHO2.
- Retinol <=> Retinal. Retinol + NAD+ <=> Retinal + NADH + H+ (R02124, EC 1.1.1.105). Catalysed by 17beta-estradiol 17-dehydrogenase / all-trans-retinol dehydrogenase (NAD+) / 3alpha(17beta)-hydroxysteroid dehydrogenase (NAD+): 118008692; all-trans-retinol dehydrogenase (NAD+): SDR16C5 (118014839).
- 3-(4-Hydroxyphenyl)pyruvate => Homogentisate. 3-(4-Hydroxyphenyl)pyruvate + Oxygen <=> Homogentisate + CO2 (R02521, EC 1.13.11.27). Catalysed by 4-hydroxyphenylpyruvate dioxygenase: HPD (118018433).
- L-Cysteine => [Enzyme]-S-sulfanylcysteine. [Enzyme]-cysteine + L-Cysteine <=> [Enzyme]-S-sulfanylcysteine + L-Alanine (R07460, EC 2.8.1.7). Catalysed by cysteine desulfurase: NFS1 (118011427).
- Retinol <=> Retinal. Retinol + NADP+ <=> Retinal + NADPH + H+ (R08379, EC 1.1.1.300). Catalysed by short-chain dehydrogenase/reductase 3: DHRS3 (118019991); retinol dehydrogenase 11: RDH11 (118002180); retinol dehydrogenase 12: RDH12 (118002451); retinol dehydrogenase 13: RDH13 (117997856).
- 7,8-Dihydrobiopterin => Tetrahydrobiopterin. Tetrahydrobiopterin + NADP+ <=> 7,8-Dihydrobiopterin + NADPH + H+ (R11765, EC 1.5.1.3). Catalysed by dihydrofolate reductase: 118009856, DHFR.
- THF-polyglutamate <=> THF-polyglutamate. ATP + THF-polyglutamate(n) + L-Glutamate <=> ADP + Orthophosphate + THF-polyglutamate(n+1) (R04241, EC 6.3.2.17). Catalysed by folylpolyglutamate synthase: FPGS.
- THF-polyglutamate => Tetrahydrofolate. THF-polyglutamate + (n-1) H2O <=> Tetrahydrofolate + (n-1) L-Glutamate (R04242, EC 3.4.19.9). Catalysed by gamma-glutamyl hydrolase: GGH (118014862).

Modules complete in this genome:
- Ubiquinone biosynthesis, eukaryotes, 4-hydroxybenzoate + polyprenyl-PP => ubiquinone (M00128)
- Ascorbate biosynthesis, animals, glucose-1P => ascorbate (M00129)
- Adenine ribonucleotide biosynthesis, IMP => ADP,ATP (M00049)
- Pyrimidine ribonucleotide biosynthesis, UMP => UDP/UTP,CDP/CTP (M00052)
- C1-unit interconversion, eukaryotes (M00141)
- Glutathione biosynthesis, glutamate => glutathione (M00118)
- Coenzyme A biosynthesis, pantothenate => CoA (M00120)
- Heme biosynthesis, animals and fungi, glycine => heme (M00868)
- Tetrahydrobiopterin biosynthesis, GTP => BH4 (M00842)
- Lipoic acid biosynthesis, eukaryotes, octanoyl-ACP => dihydrolipoyl-H (M00882)
- Lipoic acid biosynthesis, animals and bacteria, octanoyl-ACP => dihydrolipoyl-H => dihydrolipoyl-E2 (M00883)
- Molybdenum cofactor biosynthesis, GTP => molybdenum cofactor (M00880)
- NAD biosynthesis, tryptophan => quinolinate => NAD (M00912)
